AA5 (Toepfer-Lab/C7-maize-syncom): Pentose phosphate pathway
Organism: an organism or community that the file does not name
11 reactions and 12 genes.
The model file names no subsystems; reactions are grouped by the subsystem or pathway that their identifiers have in BiGG, VMH, KEGG or MetaCyc, so a group may be only a fragment of its pathway.

reaction | equation | compartment | EC | gene rule | PMID
2-dehydro-3-deoxy-phosphogluconate aldolase | 2-Dehydro-3-deoxy-D-gluconate 6-phosphate => Glyceraldehyde 3-phosphate + Pyruvate | cytosol | 4.1.2.14, 4.1.2.55 | WP_079241501.1 | -
Transaldolase | Glyceraldehyde 3-phosphate + Sedoheptulose 7-phosphate <=> D-Erythrose 4-phosphate + D-Fructose 6-phosphate | cytosol | 2.2.1.2 | WP_047094862.1 | -
Sedoheptulose 1,7-bisphosphate D-glyceraldehyde-3-phosphate-lyase | Sedoheptulose 1,7-bisphosphate <=> Dihydroxyacetone phosphate + D-Erythrose 4-phosphate | cytosol | 4.1.2.13 | WP_079243736.1 | -
Transketolase | D-Erythrose 4-phosphate + D-Xylulose 5-phosphate <=> D-Fructose 6-phosphate + Glyceraldehyde 3-phosphate | cytosol | 2.2.1.1 | WP_034697001.1 or WP_079240608.1 or (WP_034697001.1 and WP_079240608.1) | -
Transketolase | Alpha-D-Ribose 5-phosphate + D-Xylulose 5-phosphate <=> Glyceraldehyde 3-phosphate + Sedoheptulose 7-phosphate | cytosol | 2.2.1.1 | WP_034697001.1 or WP_079240608.1 or (WP_034697001.1 and WP_079240608.1) | -
Phosphofructokinase (s7p) | ATP + Sedoheptulose 7-phosphate => ADP + H+ + Sedoheptulose 1,7-bisphosphate | cytosol | 2.7.1.11 | WP_079243150.1 | -
Glucose 6-phosphate dehydrogenase | D-Glucose 6-phosphate + NADP+ <=> 6-phospho-D-glucono-1,5-lactone + H+ + NADPH | cytosol | 1.1.1.363, 1.1.1.49 | WP_079243941.1 | -
6-phosphogluconolactonase | 6-phospho-D-glucono-1,5-lactone + H2O => 6-Phospho-D-gluconate + H+ | cytosol | 3.1.1.31 | WP_079242014.1 or WP_079242755.1 | -
Phosphogluconate dehydrogenase | 6-Phospho-D-gluconate + NADP+ => CO2 + NADPH + D-Ribulose 5-phosphate | cytosol | 1.1.1.351, 1.1.1.44 | WP_079242015.1 | -
Ribulose 5-phosphate 3-epimerase | D-Ribulose 5-phosphate <=> D-Xylulose 5-phosphate | cytosol | 5.1.3.1 | WP_034698534.1 | -
Ribose-5-phosphate isomerase | Alpha-D-Ribose 5-phosphate <=> D-Ribulose 5-phosphate | cytosol | 5.3.1.6 | WP_079243687.1 | -